Biotin metabolism in Mycobacterium tuberculosis H37Rv
Subsystem of Path2Models BMID000000140663, a genome-scale metabolic model of Mycobacterium tuberculosis H37Rv. It holds 11 reactions and 17 genes.
The model assigns no subsystems; reactions are grouped by the KEGG pathway of their KEGG reaction, so a group may be only a fragment of its pathway. Arrows are two-way because the pipeline did not curate directions.

- H(+) + AMP + Holo-[carboxylase] <=> biotinyl-5'-AMP + Apo-[carboxylase] in the intracellular. Biotinyl-5'-AMP:apo-[carboxylase] ligase (AMP-forming) (EC 6.3.4.10, 6.3.4.11, 6.3.4.15, 6.3.4.9), encoded by birA [Rv3279c].
- H(+) + ATP + biotin <=> diphosphate(3-) + biotinyl-5'-AMP in the intracellular. biotin:CoA ligase (AMP-forming) (EC 6.2.1.11, 6.3.4.10, 6.3.4.11, 6.3.4.15, 6.3.4.9), encoded by birA [Rv3279c].
- 2 H(+) + dethiobiotin(1-) + 2 S-adenosyl-L-methionine + 2 e(-) + a sulfur acceptor <=> biotin + 2 5'-deoxyadenosine + 2 L-methionine zwitterion in the intracellular. dethiobiotin:sulfur sulfurtransferase (EC 2.8.1.6), encoded by bioB [Rv1589].
- H2O + biotin + NADP(+) <=> H(+) + biotinate sulfoxide + NADPH in the intracellular. Biotin sulfoxide reductase (EC 1.-.-.-), encoded by bisC [Rv1442].
- 3 H(+) + dethiobiotin(1-) + ADP + phosphate <=> 7,8-diaminononanoate cation + CO(2) + ATP in the intracellular. 7,8-Diaminononanoate:carbon-dioxide cyclo-ligase (EC 6.3.3.3), encoded by bioD [Rv1570].
- H(+) + L-alanine zwitterion + pimeloyl-CoA(5-) <=> 8-amino-7-oxononanoic acid zwitterion + CoA + CO(2) in the intracellular. 6-Carboxyhexanoyl-CoA:L-alanine C-carboxyhexanoyltransferase (decarboxylating) (EC 2.3.1.47), encoded by bioF2 [Rv0032] or bioF1 [Rv1569].
- 8-amino-7-oxononanoic acid zwitterion + S-adenosyl-L-methionine <=> 7,8-diaminononanoate cation + S-adenosyl-4-methylthio-2-oxobutanoate in the intracellular. S-Adenosyl-L-methionine:8-amino-7-oxononanoate aminotransferase (EC 2.6.1.62), encoded by bioA [Rv1568].
- 8-amino-7-oxononanoic acid zwitterion + CO(2) + holo-[acyl-carrier protein] <=> Pimelyl-[acyl-carrier protein] + L-alanine zwitterion in the intracellular. RXN-11484.c (EC 2.3.1.47), encoded by bioF2 [Rv0032] or bioF1 [Rv1569].
- 2 H2O + Holo-[carboxylase] <=> Biocytin + 2 a peptide in the intracellular. R04869 (EC 3.4.-.-), encoded by Rv2223c or caeA [Rv2224c] or pepQ [Rv2535c] or Rv2672 or Rv3668c.
- H(+) + NADPH + 3-Ketoglutaryl-[acp] methyl ester <=> NADP(+) + 3-Hydroxyglutaryl-[acp] methyl ester in the intracellular. 3-hydroxyglutaryl-[acp]-methyl-ester:NADP+ oxidoreductase (EC 1.1.1.100), encoded by fabG4 [Rv0242c] or Rv0769 or fabG2 [Rv1350] or Rv3502c or Rv3559c.
- H(+) + NADPH + 3-Ketopimeloyl-[acp] methyl ester <=> NADP(+) + 3-Hydroxypimeloyl-[acp] methyl ester in the intracellular. 3-hydroxypimeloyl-[acp]-methyl-ester:NADP+ oxidoreductase (EC 1.1.1.100), encoded by fabG4 [Rv0242c] or Rv0769 or fabG2 [Rv1350] or Rv3502c or Rv3559c.

Genes: birA, bioB, bioD, bioA, Rv2223c, caeA, pepQ, Rv2672, Rv3668c, bioF2, bioF1, fabG4, Rv0769, fabG2, Rv3502c, Rv3559c, bisC